One subsystem of KBase model GCF_000021545.1, a genome-scale metabolic model of Sulfurihydrogenibium azorense Az-Fu1: 22 reactions and 11 genes.
The model file names no subsystems; reactions are grouped by the subsystem or pathway that their identifiers have in BiGG, VMH, KEGG or MetaCyc, so a group may be only a fragment of its pathway.

1. Uroporphyrinogen I carboxy-lyase, EC 4.1.1.37
   4 H+ + UroporphyrinogenI <-> 4 CO2 + CoproporphyrinogenI  (cytosol)
   Genes: SULAZ_RS07495

2. ATP:cob(I)yrinic acid-a,c-diamide Cobeta-adenosyltransferase, EC 2.5.1.17
   ATP + H+ + Cob(I)yrinate diamide <-> Triphosphate + Adenosyl cobyrinate diamide  (cytosol)
   Genes: SULAZ_RS00550

3. ATP:cobinamide Cobeta-adenosyltransferase, EC 2.5.1.17
   ATP + H+ + Cobinamide <-> Triphosphate + Adenosyl cobinamide  (cytosol)
   Genes: SULAZ_RS00550

4. Adenosyl cobinamide kinase, EC 2.7.1.156
   ATP + Adenosyl cobinamide -> ADP + H+ + Adenosyl cobinamide phosphate  (cytosol)

5. Adenosyl cobinamide phosphate guanyltransferase, EC 2.7.7.62
   GTP + Adenosyl cobinamide phosphate -> PPi + H+ + Adenosylcobinamide-GDP  (cytosol)

6. Adenosylcobalamin 5'-phosphate synthase, EC 2.7.8.26
   alpha-Ribazole + Adenosylcobinamide-GDP -> H+ + GMP + Calomide  (cytosol)

7. 5-aminolevulinate hydro-lyase (adding 5-aminolevulinate and cyclizing; porphobilinogen-forming), EC 4.2.1.24
   2 5-Aminolevulinate -> 2 H2O + H+ + Porphobilinogen  (cytosol)
   Genes: SULAZ_RS05705

8. porphobilinogen:(4-[2-carboxyethyl]-3-[carboxymethyl]pyrrol-2-yl)methyltransferase (hydrolysing), EC 2.5.1.61, 4.3.1.8
   H2O + 4 Porphobilinogen -> 4 NH3 + Hydroxymethylbilane  (cytosol)
   Genes: SULAZ_RS02665

9. Hydroxymethylbilane hydro-lyase(cyclizing), EC 4.2.1.75
   Hydroxymethylbilane <-> H2O + UroporphyrinogenIII  (cytosol)
   Genes: SULAZ_RS01230

10. Uroporphyrinogen-III carboxy-lyase, EC 4.1.1.37
   4 H+ + UroporphyrinogenIII <-> 4 CO2 + CoproporphyrinogenIII  (cytosol)
   Genes: SULAZ_RS07495

11. coproporphyrinogen-III:S-adenosyl-L-methionine oxidoreductase(decarboxylating), EC 1.3.98.3, 1.3.99.22
   2 S-Adenosyl-L-methionine + CoproporphyrinogenIII <-> 2 CO2 + 2 L-Methionine + ProtoporphyrinogenIX + 2 5'-Deoxyadenosine  (cytosol)
   Genes: SULAZ_RS02935

12. Coproporphyrinogen:oxygen oxidoreductase(decarboxylating), EC 1.3.3.3
   O2 + 2 H+ + CoproporphyrinogenIII <-> 2 H2O + 2 CO2 + ProtoporphyrinogenIX  (cytosol)
   Genes: SULAZ_RS01395

13. Protoporphyrinogen-IX:oxygen oxidoreductase, EC 1.3.3.4
   3 O2 + 2 ProtoporphyrinogenIX -> 6 H2O + 2 Protoporphyrin  (cytosol)

14. protoheme ferro-lyase (protoporphyrin-forming), EC 4.99.1.1
   Protoporphyrin + Fe2+ <-> Heme + 2 H+  (cytosol)
   Genes: SULAZ_RS03050

15. S-Adenosyl-L-methionine:uroporphyrin-III C-methyltransferase, EC 2.1.1.107
   2 S-Adenosyl-L-methionine + UroporphyrinogenIII -> 2 S-Adenosyl-homocysteine + H+ + Precorrin 2  (cytosol)

16. S-Adenosyl-L-methionine:uroporphyrin-III C-methyltransferase, EC 1.3.1.76
   NAD + Precorrin 2 -> NADH + 2 H+ + Sirohydrochlorin  (cytosol)

17. S-Adenosyl-L-methionine:uroporphyrin-III C-methyltransferase, EC 4.99.1.4
   Sirohydrochlorin + Fe2+ -> 2 H+ + Siroheme  (cytosol)

18. (S)-4-Amino-5-oxopentanoate 4,5-aminomutase, EC 5.4.3.8
   5-Aminolevulinate <-> L-Glutamate1-semialdehyde  (cytosol)
   Genes: SULAZ_RS04620

19. L-glutamate-semialdehyde: NADP+ oxidoreductase(L-glutamyl-tRNA(Glu)-forming), EC 1.2.1.70
   NADPH + H+ + L-Glutamyl-tRNA-Glu <-> NADP + L-Glutamate1-semialdehyde + tRNA-Glu  (cytosol)
   Genes: SULAZ_RS04825

20. L-Glutamate:tRNA(Glu) ligase (AMP-forming), EC 6.1.1.17, 6.1.1.24
   ATP + L-Glutamate + tRNA-Glu -> PPi + AMP + H+ + L-Glutamyl-tRNA-Glu  (cytosol)
   Genes: SULAZ_RS04655

21. Nicotinate-nucleotide:dimethylbenzimidazole phospho-D-ribosyltransferase, EC 2.4.2.21
   Nicotinate ribonucleotide + Dimethylbenzimidazole -> H+ + Niacin + alpha-Ribazole 5'-phosphate  (cytosol)

22. alpha-ribazole 5-phosphate phosphatase, EC 3.1.3.73
   H2O + alpha-Ribazole 5'-phosphate -> Phosphate + alpha-Ribazole  (cytosol)

Genes: SULAZ_RS07495, SULAZ_RS02665, SULAZ_RS01230, SULAZ_RS00550, SULAZ_RS04655, SULAZ_RS05705, SULAZ_RS04620, SULAZ_RS02935, SULAZ_RS01395, SULAZ_RS04825, SULAZ_RS03050

Subsystem: Porphyrin and chlorophyll metabolism